ptrich_4.1_plastid_Thylakoid_Reconstruction_ComplexFix_070224 (samseaver/RNASeq_Enzyme_Abundance): Folate biosynthesis
Organism: an organism or community that the file does not name
3 reactions and 4 genes.
The model file names no subsystems; reactions are grouped by the subsystem or pathway that their identifiers have in BiGG, VMH, KEGG or MetaCyc, so a group may be only a fragment of its pathway.

1. chorismate:L-glutamine aminotransferase (rxn01257_d0), EC 2.6.1.85
   L-Glutamine + Chorismate ⇌ ADC + L-Glutamate  (d0)
   Genes: Potri.010G221500 and Potri.010G221500

2. Tetrahydrofolate:L-glutamate gamma-ligase (ADP-forming) (rxn00689_d0), EC 6.3.2.17
   Tetrahydrofolate + ATP + L-Glutamate ⇌ THF-L-glutamate + ADP + Phosphate + H+  (d0)
   Genes: Potri.010G197800 or Potri.008G060600

3. 4-amino-4-deoxychorismate lyase (rxn19071_d0), EC 4.1.3.38
   ADC → ABEE + Pyruvate + H+  (d0)
   Genes: Potri.018G039000

Genes: Potri.010G197800, Potri.008G060600, Potri.010G221500, Potri.018G039000